Path2Models BMID000000140524: Starch and sucrose metabolism
Organism: Chitinophaga pinensis (strain ATCC 43595 / DSM 2588 / NCIB 11800 / UQM 2034)
29 reactions and 41 genes.
The model assigns no subsystems; reactions are grouped by the KEGG pathway of their KEGG reaction, so a group may be only a fragment of its pathway. Arrows are two-way because the pipeline did not curate directions.

reaction | equation | compartment | EC | gene rule | PMID
alpha-D-Glucose 6-phosphate ketol-isomerase | beta-D-fructofuranose 6-phosphate(2-) ⇌ alpha-D-glucose 6-phosphate(2-) | intracellular | 5.3.1.9 | Cpin_5494 or MetaCyc_GHYR_5574_MONOMER | -
alpha-D-Glucose 1-phosphate 1,6-phosphomutase | alpha-D-glucose 6-phosphate(2-) ⇌ alpha-D-glucose 1-phosphate(2-) | intracellular | 5.4.2.10, 5.4.2.2, 5.4.2.5, 5.4.2.6, 5.4.2.8 | Cpin_5884 or MetaCyc_GHYR_5968_MONOMER | -
ATP:alpha-D-glucose-1-phosphate adenylyltransferase | H(+) + ATP + alpha-D-glucose 1-phosphate(2-) ⇌ diphosphate(3-) + ADP-D-glucose | intracellular | 2.7.7.27 | Cpin_4722 or MetaCyc_GHYR_4801_MONOMER | -
ADP-glucose:1,4-alpha-D-glucan 4-alpha-D-glucosyltransferase | linear maltodextrin + ADP ⇌ ADP-D-glucose + linear maltodextrin | intracellular | 2.4.1.21 | Cpin_3690 or Cpin_4723 | -
1,4-alpha-D-Glucan:1,4-alpha-D-glucan 6-alpha-D-(1,4-alpha-D-glucano)-transferase | linear maltodextrin ⇌ starch | intracellular | 2.4.1.18 | Cpin_3094 | -
1,4-alpha-D-Glucan glucanohydrolase | starch ⇌ starch + H2O | intracellular | 3.2.1.1 | Cpin_2176 or Cpin_5642 | -
1,4-alpha-D-Glucan glucohydrolase | starch + H2O ⇌ starch + alpha-D-glucose | intracellular | 3.2.1.10, 3.2.1.3 | Cpin_2575 | -
R09995 | alpha,alpha-trehalose ⇌ starch | intracellular | - | Cpin_2573 or Cpin_2574 or Cpin_2576 | -
ATP:alpha-D-glucose 6-phosphotransferase | H(+) + alpha-D-glucose 6-phosphate(2-) + ADP ⇌ ATP + alpha-D-glucose | intracellular | 2.7.1.1, 2.7.1.2 | Cpin_2424 or Cpin_6562 or Cpin_4521 | -
sucrose alpha-glucohydrolase | sucrose + H2O ⇌ beta-D-fructofuranose + alpha-D-glucose | intracellular | 3.2.1.20, 3.2.1.21, 3.2.1.22, 3.2.1.26, 3.2.1.48 | Cpin_3099 or Cpin_5769 | -
D-Glucoside glucohydrolase | H2O + D-glucoside ⇌ a primary alcohol + alpha-D-glucose | intracellular | 3.2.1.21 | Cpin_0323 or Cpin_1816 or Cpin_1838 or Cpin_2862 | -
maltose glucohydrolase | maltose + H2O ⇌ 2 alpha-D-glucose | intracellular | 3.2.1.20 | Cpin_3099 or Cpin_5769 | -
Isomaltose 6-alpha-D-glucanohydrolase | H2O + isomaltose ⇌ D-glucopyranose + alpha-D-glucose | intracellular | 3.2.1.10, 3.2.1.21 | Cpin_2575 | -
alpha-D-Glucose 6-phosphate phosphohydrolase | H2O + alpha-D-glucose 6-phosphate(2-) ⇌ phosphate + alpha-D-glucose | intracellular | 3.1.3.9 | Cpin_2424 or Cpin_4521 or Cpin_6562 | -
alpha,alpha-trehalose glucohydrolase | alpha,alpha-trehalose + H2O ⇌ 2 D-glucopyranose | intracellular | 3.2.1.28 | Cpin_5070 | -
Maltose:phosphate 1-beta-D-glucosyltransferase | maltose + phosphate ⇌ D-glucopyranose + beta-D-glucose 1-phosphate(2-) | intracellular | 2.4.1.8 | Cpin_5087 | -
beta-D-Glucose 1-phosphate 1,6-phosphomutase | beta-D-glucose 1-phosphate(2-) ⇌ beta-D-glucose 6-phosphate(2-) | intracellular | 5.4.2.6 | Cpin_5088 or MetaCyc_GHYR_5167_MONOMER | -
1,4-alpha-D-Glucan:1,4-alpha-D-glucan 4-alpha-D-glycosyltransferase | maltose ⇌ D-glucopyranose + linear maltodextrin | intracellular | 2.4.1.25 | Cpin_3099 or Cpin_5769 | -
ATP:D-fructose 6-phosphotransferase | H(+) + ADP + beta-D-fructofuranose 6-phosphate(2-) ⇌ beta-D-fructofuranose + ATP | intracellular | 2.7.1.1, 2.7.1.4 | Cpin_0562 | -
UDPglucose:D-glucose-6-phosphate 1-alpha-D-glucosyltransferase | H(+) + UDP + alpha,alpha-trehalose 6-phosphate(2-) ⇌ alpha-D-glucose 6-phosphate(2-) + UDP-D-glucose(2-) | intracellular | 2.4.1.15 | Cpin_4022 or MetaCyc_GHYR_4098_MONOMER | -
UDP-glucose:NAD+ 6-oxidoreductase | H2O + UDP-D-glucose(2-) + 2 NAD(+) ⇌ 3 H(+) + 2 NADH(2-) + UDP-alpha-D-glucuronate(3-) | intracellular | 1.1.1.22 | Cpin_1513 or Cpin_2363 or MetaCyc_GHYR_1557_MONOMER or MetaCyc_GHYR_2421_MONOMER | -
Pectin pectylhydrolase | H2O + a pectin ⇌ methanol + Pectate | intracellular | 3.1.1.11 | Cpin_1812 | -
Trehalose-6-phosphate phosphohydrolase | H2O + alpha,alpha-trehalose 6-phosphate(2-) ⇌ alpha,alpha-trehalose + phosphate | intracellular | 3.1.3.12 | Cpin_4022 or MetaCyc_GHYR_4098_MONOMER | -
Maltose alpha-D-glucosylmutase | alpha,alpha-trehalose ⇌ maltose | intracellular | 5.4.99.16, 5.4.99.6 | Cpin_5642 | -
1,4-beta-D-Glucan glucohydrolase | H2O + Cellulose ⇌ beta-D-glucose + Cellulose | intracellular | 3.2.1.21 | Cpin_0323 or Cpin_1816 or Cpin_1838 or Cpin_2862 | -
cellobiose glucohydrolase | H2O + cellobiose ⇌ 2 beta-D-glucose | intracellular | 3.2.1.21 | Cpin_0323 or Cpin_1816 or Cpin_1838 or Cpin_2862 | -
1,4-(1,3;1,4)-beta-D-Glucan 4-glucanohydrolase | H2O + Cellulose ⇌ cellobiose + Cellulose | intracellular | 3.2.1.4, 3.2.1.91 | Cpin_2009 or Cpin_6252 | -
D-xylose xylohydrolase | H2O + 1,4-beta-D-Xylan ⇌ D-xylose + 1,4-beta-D-Xylan | intracellular | 3.2.1.37 | Cpin_5150 or Cpin_7193 | -
2,6-beta-D-Fructan fructanohydrolase | H2O + Levan ⇌ Levan | intracellular | 3.2.1.65 | Cpin_3269 | -